One subsystem of I49 (AGStecher/OMM12-Resource), a genome-scale metabolic model of Limosilactobacillus reuteri: 7 reactions and 4 genes.

- 2 Acetyl-CoA ⇌ CoA + Acetoacetyl-CoA in the cytosol. Acetyl-CoA:acetyl-CoA C-acetyltransferase (EC 2.3.1.16, 2.3.1.9), encoded by QQR15524_1.
- H2O + Acetyl-CoA + Acetoacetyl-CoA → H+ + CoA + HMG-CoA in the cytosol. acetyl-CoA:acetoacetyl-CoA C-acetyltransferase (thioester-hydrolysing, carboxymethyl-forming) (EC 2.3.3.10, 4.1.3.5), encoded by QQR14931_1.
- 2 H+ + 2 NADPH + HMG-CoA → 2 NADP + CoA + Mevalonic acid in the cytosol. (R)-Mevalonate:NADP+ oxidoreductase (CoA acylating) (EC 1.1.1.34), encoded by QQR15397_1.
- Acetyl-CoA + Butyryl-CoA ⇌ CoA + 3-Oxohexanoyl-CoA in the cytosol. butanoyl-CoA:acetyl-CoA C-butanoyltransferase (EC 2.3.1.9, 2.3.1.16), encoded by QQR15524_1.
- Isopentenyl phosphate ⇌ DMAP in the cytosol. Isopentenyl phosphate isomerase (EC 5.3.3.2), encoded by QQR14780_1.
- H+ + ATP + Isopentenyl phosphate ⇌ ADP + Isopentenyldiphosphate in the cytosol. isopentenyl phosphate kinase (EC 2.7.4.26), no gene assigned.
- Isopentenyldiphosphate ⇌ DMAPP in the cytosol. Isopentenyl-diphosphate delta3-delta2-isomerase (EC 5.3.3.2), encoded by QQR14780_1.

Genes: QQR15524_1, QQR14780_1, QQR14931_1, QQR15397_1

Subsystem: mevalonate pathway III (archaea)